Pathway: Steroid degradation - Pseudoalteromonas translucida TAC125
KEGG pathway pha00984
Organism: Pseudoalteromonas translucida TAC125 (Prokaryotes > Bacteria > other Gammaproteobacteria > Pseudoalteromonas)
Genes are placed on KEGG's reference pathway by orthology. The organism may not use every step.
Class: Metabolism > Xenobiotics biodegradation and metabolism

Reactions:
Androstenedione => Androsta-1,4-diene-3,17-dione. Androstenedione + Acceptor <=> Androsta-1,4-diene-3,17-dione + Reduced acceptor (R09884, EC 1.3.99.4). Catalysed by 3-oxosteroid 1-dehydrogenase: tesH (PSHAa2133).
Androsta-1,4-diene-3,17-dione => 9alpha-Hydroxyandrosta-1,4-diene-3,17-dione. Androsta-1,4-diene-3,17-dione + 2 Reduced ferredoxin + 2 H+ + Oxygen <=> 9alpha-Hydroxyandrosta-1,4-diene-3,17-dione + 2 Oxidized ferredoxin + H2O (R09860, EC 1.14.15.30). Catalysed by 3-ketosteroid 9alpha-monooxygenase subunit A: PSHAa2137; 3-ketosteroid 9alpha-monooxygenase subunit B: PSHAa0878.
3-Hydroxy-9,10-secoandrosta-1,3,5(10)-triene-9,17-dione => 3,4-Dihydroxy-9,10-secoandrosta-1,3,5(10)-triene-9,17-dione. 3-Hydroxy-9,10-secoandrosta-1,3,5(10)-triene-9,17-dione + Reduced FMN + Oxygen <=> 3,4-Dihydroxy-9,10-secoandrosta-1,3,5(10)-triene-9,17-dione + FMN + H2O (R09819, EC 1.14.14.12). Catalysed by 3-hydroxy-9,10-secoandrosta-1,3,5(10)-triene-9,17-dione monooxygenase: PSHAa0877; 3-hydroxy-9,10-secoandrosta-1,3,5(10)-triene-9,17-dione monooxygenase reductase component: tesA (PSHAa2140).
3,4-Dihydroxy-9,10-secoandrosta-1,3,5(10)-triene-9,17-dione => 3-Hydroxy-5,9,17-trioxo-4,5:9,10-disecoandrosta-1(10),2-dien-4-oate. 3,4-Dihydroxy-9,10-secoandrosta-1,3,5(10)-triene-9,17-dione + Oxygen <=> 3-Hydroxy-5,9,17-trioxo-4,5:9,10-disecoandrosta-1(10),2-dien-4-oate (R04597, EC 1.13.11.25). Catalysed by 3,4-dihydroxy-9,10-secoandrosta-1,3,5(10)-triene-9,17-dione 4,5-dioxygenase: tesB (PSHAa0900).
3-Hydroxy-5,9,17-trioxo-4,5:9,10-disecoandrosta-1(10),2-dien-4-oate => 3-[(3aS,4S,7aS)-7a-Methyl-1,5-dioxo-octahydro-1H-inden-4-yl]propanoate. 3-Hydroxy-5,9,17-trioxo-4,5:9,10-disecoandrosta-1(10),2-dien-4-oate + H2O <=> 3-[(3aS,4S,7aS)-7a-Methyl-1,5-dioxo-octahydro-1H-inden-4-yl]propanoate + (2Z,4Z)-2-Hydroxyhexa-2,4-dienoate (R09883, EC 3.7.1.17). Catalysed by 4,5:9,10-diseco-3-hydroxy-5,9,17-trioxoandrosta-1(10),2-diene-4-oate hydrolase: tesD (PSHAa0893).
3-[(3aS,4S,7aS)-7a-Methyl-1,5-dioxo-octahydro-1H-inden-4-yl]propanoate => 3-[(3aS,4S,7aS)-7a-Methyl-1,5-dioxo-octahydro-1H-inden-4-yl]propanoyl-CoA. ATP + 3-[(3aS,4S,7aS)-7a-Methyl-1,5-dioxo-octahydro-1H-inden-4-yl]propanoate + CoA <=> AMP + Diphosphate + 3-[(3aS,4S,7aS)-7a-Methyl-1,5-dioxo-octahydro-1H-inden-4-yl]propanoyl-CoA (R10769, EC 6.2.1.41). Catalysed by HIP---CoA ligase: PSHAa2132.
5alpha-Androstane-3,17-dione => Androstenedione. 5alpha-Androstane-3,17-dione + Acceptor <=> Androstenedione + Reduced acceptor (R01834, EC 1.3.99.5). Catalysed by 3-oxo-5alpha-steroid 4-dehydrogenase: PSHAa2146.
